Phosphatidylethanolamine Biosynthesis PE(14:0/24:0) (SMP0015083, PW015955)

Organism: Homo sapiens
Category: Metabolite Pathway / Metabolic

Summary:
Phosphatidylethanolamines (PE) are a class of phospholipids that incorporate a phosphoric acid headgroup into a diacylglycerol backbone. They are the second most abundant phospholipid in eukaryotic cell membranes, and contrary to phosphatidylcholine, it is concentrated with phosphatidylserine in the cell membrane's inner leaflet. In Homo sapiens, there exist two phosphatidylethanolamine biosynthesis pathways. In the visualization, all enzymes that are dark green in colour are membrane-localized. The first pathway synthesizes phosphatidylethanolamine from ethanolamine via the Kennedy pathway. First, the cytosol-localized enzyme choline/ethanolamine kinase catalyzes the conversion of choline into phosphocholine. Second, choline-phosphate cytidylyltransferase, localized to the endoplasmic reticulum membrane, catalyzes the conversion of phosphocholine to CDP-choline. Last, choline/ethanolaminephosphotransferase catalyzes phosphatidylcholine biosynthesis from CDP-choline. It requires either magnesium or manganese ions as cofactors. Phosphatidylethanolamine is also synthesized from phosphatidylserine at the mitochondrial inner membrane by phosphatidylserine decarboxylase. Phosphatidylserine, itself, is synthesized using a base-exchange reaction with phosphatidylcholine. This reaction is catalyzed by phosphatidylserine synthase which is located in the endoplasmic reticulum membrane.

Reactions and transport:
1. Ethanolamine + Adenosine triphosphate => Adenosine diphosphate + Hydrogen Ion + O-Phosphoethanolamine; catalysed by Choline kinase alpha (CHKA); EC 2.7.1.82
2. Cytidine triphosphate + O-Phosphoethanolamine => CDP-Ethanolamine + Pyrophosphate; catalysed by Ethanolamine-phosphate cytidylyltransferase (PCYT2); EC 2.7.7.14
3. CDP-Ethanolamine + DG(14:0/24:0/0:0) => Cytidine monophosphate + PE(14:0/24:0); catalysed by Choline/ethanolaminephosphotransferase 1 (CEPT1)
4. L-Serine + PC(14:0/24:0) => Choline + PS(14:0/24:0); catalysed by Phosphatidylserine synthase 1 (PTDSS1); EC 2.7.8.-
5. PS(14:0/24:0) => PE(14:0/24:0) + Carbon dioxide; catalysed by Phosphatidylserine decarboxylase proenzyme (PISD)

Linked pathways:
Phosphatidylcholine Biosynthesis via PC(14:0/24:0)

Proteins:
Phosphatidylserine synthase 1 (PTDSS1, P48651); Phosphatidylserine decarboxylase proenzyme (PISD, Q9UG56); Ethanolamine-phosphate cytidylyltransferase (PCYT2, Q99447); Choline/ethanolaminephosphotransferase 1 (CEPT1, Q9Y6K0); Choline kinase alpha (CHKA, P35790)

Metabolites:
Adenosine diphosphate; Adenosine triphosphate; CDP-Ethanolamine; Carbon dioxide; Choline; Cytidine monophosphate; Cytidine triphosphate; DG(14:0/24:0/0:0); Ethanolamine; Hydrogen Ion; L-Serine; O-Phosphoethanolamine; PC(14:0/24:0); PE(14:0/24:0); PS(14:0/24:0); Pyrophosphate

References:
PMID 22791820, PMID 10893425, PMID 19915674, PMID 1618328, PMID 16554811, PMID 15489334, PMID 9083101, PMID 14702039